A KEGG organism pathway
Organism: Helicobacter pylori v225d (Prokaryotes > Bacteria > Campylobacterota > Helicobacter)
Derived from the reference map by orthology, which does not show that the pathway is active here.
Only part of this genome's gene assignments is listed here.

Reactions:
* L-Seryl-tRNA(Sec) + Selenophosphoric acid => L-Selenocysteinyl-tRNA(Sec). L-Seryl-tRNA(Sec) + Selenophosphoric acid <=> L-Selenocysteinyl-tRNA(Sec) + Orthophosphate (R08219, EC 2.9.1.1). Catalysed by L-seryl-tRNA(Ser) seleniumtransferase: HPV225_1501.
* L-Selenocystathionine => Selenohomocysteine. L-Selenocystathionine + H2O <=> Selenohomocysteine + Ammonia + Pyruvate (R04941, EC 4.4.1.13). Catalysed by cysteine-S-conjugate beta-lyase: HPV225_0115.
* L-Selenomethionine => Selenomethionyl-tRNA(Met). ATP + L-Selenomethionine + tRNA(Met) <=> AMP + Diphosphate + Selenomethionyl-tRNA(Met) (R04773, EC 6.1.1.10). Catalysed by methionyl-tRNA synthetase: metG (HPV225_1050).
* Selenite => Hydrogen selenide. Hydrogen selenide + 3 NADP+ + 3 H2O <=> Selenite + 3 NADPH + 5 H+ (R03596, EC 1.8.1.9). Catalysed by thioredoxin reductase (NADPH): trxB (HPV225_0844), HPV225_1186.
* Methylselenic acid => Methaneselenol. 2 NADPH + 2 H+ + Methylselenic acid <=> 2 NADP+ + 2 H2O + Methaneselenol (R09372, EC 1.8.1.9). Catalysed by thioredoxin reductase (NADPH): trxB, HPV225_1186.

This pathway is Selenocompound metabolism - Helicobacter pylori v225d.
KEGG pathway hpv00450
Class: Metabolism > Metabolism of other amino acids
